Pathway: Metabolic pathways - Streptomyces fagopyri (part 2 of 7)
KEGG pathway sfy01100
Organism: Streptomyces fagopyri (Prokaryotes > Bacteria > Actinomycetota > Streptomyces)
Derived from the reference map by orthology, which does not show that the pathway is active here.
Only part of this genome's gene assignments is listed here.

## UDP-MurNAc biosynthesis, Fru-6P => UDP-MurNAc (module M00995, complete in this genome)
1) D-Fructose 6-phosphate <=> D-Glucosamine 6-phosphate. L-Glutamine + D-Fructose 6-phosphate <=> L-Glutamate + D-Glucosamine 6-phosphate (R00768, EC 2.6.1.16). Catalysed by glutamine---fructose-6-phosphate transaminase (isomerizing): GFH48_02820, glmS (GFH48_17280), glmS (GFH48_25660).
2) D-Glucosamine 6-phosphate <=> alpha-D-Glucosamine 1-phosphate. alpha-D-Glucosamine 1-phosphate <=> D-Glucosamine 6-phosphate (R02060, EC 5.4.2.10). Catalysed by phosphoglucosamine mutase: GFH48_17295.
3) alpha-D-Glucosamine 1-phosphate <=> N-Acetyl-alpha-D-glucosamine 1-phosphate. Acetyl-CoA + alpha-D-Glucosamine 1-phosphate <=> CoA + N-Acetyl-alpha-D-glucosamine 1-phosphate (R05332, EC 2.3.1.157). Catalysed by bifunctional UDP-N-acetylglucosamine pyrophosphorylase / glucosamine-1-phosphate N-acetyltransferase: glmU (GFH48_23840).
4) N-Acetyl-alpha-D-glucosamine 1-phosphate <=> UDP-N-acetyl-alpha-D-glucosamine. UTP + N-Acetyl-alpha-D-glucosamine 1-phosphate <=> Diphosphate + UDP-N-acetyl-alpha-D-glucosamine (R00416, EC 2.7.7.23). Catalysed by bifunctional UDP-N-acetylglucosamine pyrophosphorylase / glucosamine-1-phosphate N-acetyltransferase: glmU.
5) UDP-N-acetyl-alpha-D-glucosamine <=> UDP-N-acetyl-3-(1-carboxyvinyl)-D-glucosamine. Phosphoenolpyruvate + UDP-N-acetyl-alpha-D-glucosamine <=> UDP-N-acetyl-3-(1-carboxyvinyl)-D-glucosamine + Orthophosphate (R00660, EC 2.5.1.7). Catalysed by UDP-N-acetylglucosamine 1-carboxyvinyltransferase: GFH48_11285, murA (GFH48_24870).
6) UDP-N-acetyl-3-(1-carboxyvinyl)-D-glucosamine <=> UDP-N-acetylmuramate. UDP-N-acetylmuramate + NAD+ <=> UDP-N-acetyl-3-(1-carboxyvinyl)-D-glucosamine + NADH + H+ (R03191, EC 1.3.1.98). Catalysed by UDP-N-acetylmuramate dehydrogenase: GFH48_17620. Alternatively: UDP-N-acetylmuramate + NADP+ <=> UDP-N-acetyl-3-(1-carboxyvinyl)-D-glucosamine + NADPH + H+ (R03192, EC 1.3.1.98). Catalysed by UDP-N-acetylmuramate dehydrogenase: GFH48_17620.

## Ornithine biosynthesis, glutamate => ornithine (module M00028, complete in this genome)
1) L-Glutamate <=> N-Acetyl-L-glutamate. Acetyl-CoA + L-Glutamate <=> CoA + N-Acetyl-L-glutamate (R00259, EC 2.3.1.1). Catalysed by amino-acid N-acetyltransferase: GFH48_18575; glutamate N-acetyltransferase / amino-acid N-acetyltransferase: argJ (GFH48_32590).
2) N-Acetyl-L-glutamate <=> N-Acetyl-L-glutamate 5-phosphate. ATP + N-Acetyl-L-glutamate <=> ADP + N-Acetyl-L-glutamate 5-phosphate (R02649, EC 2.7.2.8). Catalysed by acetylglutamate kinase: argB (GFH48_32595).
3) N-Acetyl-L-glutamate 5-phosphate <=> N-Acetyl-L-glutamate 5-semialdehyde. N-Acetyl-L-glutamate 5-semialdehyde + Orthophosphate + NADP+ <=> N-Acetyl-L-glutamate 5-phosphate + NADPH + H+ (R03443, EC 1.2.1.38). Catalysed by N-acetyl-gamma-glutamyl-phosphate reductase: GFH48_32585.
4) N-Acetyl-L-glutamate 5-semialdehyde <=> N-Acetylornithine. N-Acetylornithine + 2-Oxoglutarate <=> N-Acetyl-L-glutamate 5-semialdehyde + L-Glutamate (R02283, EC 2.6.1.11). Catalysed by acetylornithine/N-succinyldiaminopimelate aminotransferase: GFH48_32600.
5) N-Acetylornithine <=> L-Ornithine. N-Acetylornithine + H2O <=> Acetate + L-Ornithine (R00669, EC 3.5.1.16). Catalysed by acetylornithine deacetylase: GFH48_07820. Alternatively: N-Acetylornithine + L-Glutamate <=> L-Ornithine + N-Acetyl-L-glutamate (R02282, EC 2.3.1.35). Catalysed by glutamate N-acetyltransferase / amino-acid N-acetyltransferase: argJ.

## Threonine biosynthesis, aspartate => homoserine => threonine (module M00018, complete in this genome)
1) L-Aspartate <=> 4-Phospho-L-aspartate. ATP + L-Aspartate <=> ADP + 4-Phospho-L-aspartate (R00480, EC 2.7.2.4). Catalysed by aspartate kinase: GFH48_19385.
2) 4-Phospho-L-aspartate <=> L-Aspartate 4-semialdehyde. L-Aspartate 4-semialdehyde + Orthophosphate + NADP+ <=> 4-Phospho-L-aspartate + NADPH + H+ (R02291, EC 1.2.1.11). Catalysed by aspartate-semialdehyde dehydrogenase: GFH48_19380, GFH48_26420.
3) L-Aspartate 4-semialdehyde <=> L-Homoserine. L-Homoserine + NAD+ <=> L-Aspartate 4-semialdehyde + NADH + H+ (R01773, EC 1.1.1.3). Catalysed by homoserine dehydrogenase: GFH48_14175. Alternatively: L-Homoserine + NADP+ <=> L-Aspartate 4-semialdehyde + NADPH + H+ (R01775, EC 1.1.1.3). Catalysed by homoserine dehydrogenase: GFH48_14175.
4) L-Homoserine <=> O-Phospho-L-homoserine. ATP + L-Homoserine <=> ADP + O-Phospho-L-homoserine (R01771, EC 2.7.1.39). Catalysed by homoserine kinase: GFH48_14165.
5) O-Phospho-L-homoserine <=> L-Threonine. O-Phospho-L-homoserine + H2O <=> L-Threonine + Orthophosphate (R01466, EC 4.2.3.1). Catalysed by threonine synthase: GFH48_15630.

## Heme biosynthesis, plants and bacteria, glutamate => heme (module M00121, complete in this genome)
1) L-Glutamate <=> L-Glutamyl-tRNA(Glu). tRNA(Glu) + L-Glutamate + ATP <=> L-Glutamyl-tRNA(Glu) + Diphosphate + AMP (R05578, EC 6.1.1.17). Catalysed by glutamyl-tRNA synthetase: GFH48_13215.
2) L-Glutamyl-tRNA(Glu) <=> (S)-4-Amino-5-oxopentanoate. Reaction R04109.
3) (S)-4-Amino-5-oxopentanoate <=> 5-Aminolevulinate. 5-Aminolevulinate <=> (S)-4-Amino-5-oxopentanoate (R02272, EC 5.4.3.8). Catalysed by glutamate-1-semialdehyde 2,1-aminomutase: hemL (GFH48_18140), GFH48_34895.
4) 5-Aminolevulinate <=> Porphobilinogen. 2 5-Aminolevulinate <=> Porphobilinogen + 2 H2O (R00036, EC 4.2.1.24). Catalysed by porphobilinogen synthase: hemB (GFH48_18310).
5) Porphobilinogen <=> Hydroxymethylbilane. 4 Porphobilinogen + H2O <=> Hydroxymethylbilane + 4 Ammonia (R00084, EC 2.5.1.61). Catalysed by hydroxymethylbilane synthase: hemC (GFH48_18320), hemC (GFH48_25830).
6) Hydroxymethylbilane <=> Uroporphyrinogen III. Reaction R03165.
7) Uroporphyrinogen III <=> Coproporphyrinogen III. Uroporphyrinogen III <=> Coproporphyrinogen III + 4 CO2 (R03197, EC 4.1.1.37). Catalysed by uroporphyrinogen decarboxylase: hemE (GFH48_11165).
8) Coproporphyrinogen III <=> Protoporphyrinogen IX. Reaction R03220 or R06895.
9) Protoporphyrinogen IX <=> Protoporphyrin. Protoporphyrinogen IX + 3 Oxygen <=> Protoporphyrin + 3 Hydrogen peroxide (R03222, EC 1.3.3.4). Catalysed by protoporphyrinogen/coproporphyrinogen III oxidase: hemG (GFH48_11140).
10) Protoporphyrin <=> Heme. Reaction R00310.

## Ornithine-ammonia cycle (module M00978, complete in this genome)
1) Ammonia <=> L-Glutamine. ATP + L-Glutamate + Ammonia <=> ADP + Orthophosphate + L-Glutamine (R00253, EC 6.3.1.2). Catalysed by glutamine synthetase: glnA (GFH48_28775), GFH48_28915, glnA (GFH48_28960), GFH48_32370.
2) L-Glutamine <=> Carbamoyl phosphate. 2 ATP + L-Glutamine + HCO3- + H2O <=> 2 ADP + Orthophosphate + L-Glutamate + Carbamoyl phosphate (R00575, EC 6.3.5.5). Catalysed by carbamoyl-phosphate synthase large subunit: carB (GFH48_33135); carbamoyl-phosphate synthase small subunit: carA (GFH48_33130).
3) Carbamoyl phosphate <=> L-Citrulline. Carbamoyl phosphate + L-Ornithine <=> Orthophosphate + L-Citrulline (R01398, EC 2.1.3.3). Catalysed by ornithine carbamoyltransferase: argF (GFH48_11335).
4) L-Citrulline <=> N-(L-Arginino)succinate. ATP + L-Citrulline + L-Aspartate <=> AMP + Diphosphate + N-(L-Arginino)succinate (R01954, EC 6.3.4.5). Catalysed by argininosuccinate synthase: GFH48_32655, argG (GFH48_38000).
5) N-(L-Arginino)succinate <=> L-Arginine. N-(L-Arginino)succinate <=> Fumarate + L-Arginine (R01086, EC 4.3.2.1). Catalysed by argininosuccinate lyase: argH (GFH48_32660).
6) L-Arginine <=> CO2 + Ammonia. L-Arginine + 2 H2O <=> L-Ornithine + CO2 + 2 Ammonia (R13308, EC 3.5.3.27). Catalysed by arginine dihydrolase: GFH48_28610, GFH48_34335, GFH48_36475.

## Ectoine biosynthesis, aspartate => ectoine (module M00033, complete in this genome)
1) L-Aspartate <=> 4-Phospho-L-aspartate. Reaction R00480 (GFH48_19385), as in step 1 of module M00018.
2) 4-Phospho-L-aspartate <=> L-Aspartate 4-semialdehyde. Reaction R02291 (GFH48_19380, GFH48_26420), as in step 2 of module M00018.
3) L-Aspartate 4-semialdehyde <=> L-2,4-Diaminobutanoate. L-Glutamate + L-Aspartate 4-semialdehyde <=> 2-Oxoglutarate + L-2,4-Diaminobutanoate (R06977, EC 2.6.1.76). Catalysed by diaminobutyrate-2-oxoglutarate transaminase: GFH48_11840, ectB (GFH48_30780).
4) L-2,4-Diaminobutanoate <=> N(gamma)-Acetyldiaminobutyrate. L-2,4-Diaminobutanoate + Acetyl-CoA <=> N(gamma)-Acetyldiaminobutyrate + CoA (R06978, EC 2.3.1.178). Catalysed by L-2,4-diaminobutyric acid acetyltransferase: ectA (GFH48_30785).
5) N(gamma)-Acetyldiaminobutyrate <=> Ectoine. N(gamma)-Acetyldiaminobutyrate <=> H2O + Ectoine (R06979, EC 4.2.1.108). Catalysed by L-ectoine synthase: ectC (GFH48_30775).

## Pentose phosphate pathway, oxidative phase, glucose-6P => ribulose-5P (module M00006, complete in this genome)
1) beta-D-Glucose 6-phosphate <=> D-Glucono-1,5-lactone 6-phosphate. beta-D-Glucose 6-phosphate + NADP+ <=> D-Glucono-1,5-lactone 6-phosphate + NADPH + H+ (R02736, EC 1.1.1.363, 1.1.1.49). Catalysed by glucose-6-phosphate 1-dehydrogenase: GFH48_30425. Alternatively: beta-D-Glucose 6-phosphate + NAD+ <=> D-Glucono-1,5-lactone 6-phosphate + NADH + H+ (R10907, EC 1.1.1.363). Catalysed by glucose-6-phosphate 1-dehydrogenase: GFH48_30425.
2) D-Glucono-1,5-lactone 6-phosphate <=> 6-Phospho-D-gluconate. D-Glucono-1,5-lactone 6-phosphate + H2O <=> 6-Phospho-D-gluconate (R02035, EC 3.1.1.31). Catalysed by 6-phosphogluconolactonase: pgl (GFH48_30415); 6-phosphogluconolactonase: GFH48_05720.
3) 6-Phospho-D-gluconate <=> D-Ribulose 5-phosphate. 6-Phospho-D-gluconate + NADP+ <=> D-Ribulose 5-phosphate + CO2 + NADPH + H+ (R01528, EC 1.1.1.44). Catalysed by 6-phosphogluconate dehydrogenase: gndA (GFH48_07660), gnd (GFH48_08825), gnd (GFH48_20660). Alternatively: 6-Phospho-D-gluconate + NAD+ <=> D-Ribulose 5-phosphate + CO2 + NADH + H+ (R10221, EC 1.1.1.343). Catalysed by 6-phosphogluconate dehydrogenase: gndA, gnd.

## Pantothenate biosynthesis, valine/L-aspartate => pantothenate (module M00119, complete in this genome)
1) L-Valine <=> 3-Methyl-2-oxobutanoic acid. Reaction R01214 (GFH48_13340, GFH48_32810), as in step 5 of module M00019.
2) 3-Methyl-2-oxobutanoic acid <=> 2-Dehydropantoate. 5,10-Methylenetetrahydrofolate + 3-Methyl-2-oxobutanoic acid + H2O <=> Tetrahydrofolate + 2-Dehydropantoate (R01226, EC 2.1.2.11). Catalysed by 3-methyl-2-oxobutanoate hydroxymethyltransferase: panB (GFH48_28720).
3) 2-Dehydropantoate <=> (R)-Pantoate. (R)-Pantoate + NADP+ <=> 2-Dehydropantoate + NADPH + H+ (R02472, EC 1.1.1.169). Catalysed by 2-dehydropantoate 2-reductase: GFH48_09295, GFH48_10795, GFH48_28095.
4) New starting compound: L-Aspartate <=> beta-Alanine. L-Aspartate <=> beta-Alanine + CO2 (R00489, EC 4.1.1.11, 4.1.1.15). Catalysed by aspartate 1-decarboxylase: GFH48_07680; glutamate decarboxylase: GFH48_18765.
5) (R)-Pantoate + beta-Alanine <=> Pantothenate. ATP + (R)-Pantoate + beta-Alanine <=> AMP + Diphosphate + Pantothenate (R02473, EC 6.3.2.1). Catalysed by pantoate--beta-alanine ligase: GFH48_18610.

## Lysine biosynthesis, succinyl-DAP pathway, aspartate => lysine (module M00016, complete in this genome)
1) L-Aspartate <=> 4-Phospho-L-aspartate. Reaction R00480 (GFH48_19385), as in step 1 of module M00018.
2) 4-Phospho-L-aspartate <=> L-Aspartate 4-semialdehyde. Reaction R02291 (GFH48_19380, GFH48_26420), as in step 2 of module M00018.
3) L-Aspartate 4-semialdehyde <=> (2S,4S)-4-Hydroxy-2,3,4,5-tetrahydrodipicolinate. Reaction R10147.
4) (2S,4S)-4-Hydroxy-2,3,4,5-tetrahydrodipicolinate <=> 2,3,4,5-Tetrahydrodipicolinate. Reaction R04198 or R04199.
5) 2,3,4,5-Tetrahydrodipicolinate <=> N-Succinyl-2-L-amino-6-oxoheptanedioate. Succinyl-CoA + 2,3,4,5-Tetrahydrodipicolinate + H2O <=> CoA + N-Succinyl-2-L-amino-6-oxoheptanedioate (R04365, EC 2.3.1.117). Catalysed by 2,3,4,5-tetrahydropyridine-2,6-dicarboxylate N-succinyltransferase: dapD (GFH48_30535).
6) N-Succinyl-2-L-amino-6-oxoheptanedioate <=> N-Succinyl-LL-2,6-diaminoheptanedioate. N-Succinyl-LL-2,6-diaminoheptanedioate + 2-Oxoglutarate <=> N-Succinyl-2-L-amino-6-oxoheptanedioate + L-Glutamate (R04475, EC 2.6.1.17). Catalysed by acetylornithine/N-succinyldiaminopimelate aminotransferase: GFH48_32600; N-succinyldiaminopimelate aminotransferase: GFH48_19575.
7) N-Succinyl-LL-2,6-diaminoheptanedioate <=> LL-2,6-Diaminoheptanedioate. Reaction R02734.
8) LL-2,6-Diaminoheptanedioate <=> meso-2,6-Diaminoheptanedioate. Reaction R02735.
9) meso-2,6-Diaminoheptanedioate <=> L-Lysine. meso-2,6-Diaminoheptanedioate <=> L-Lysine + CO2 (R00451, EC 4.1.1.20). Catalysed by diaminopimelate decarboxylase: lysA (GFH48_14180).

## Coenzyme A biosynthesis, pantothenate => CoA (module M00120, complete in this genome)
1) Pantothenate <=> D-4'-Phosphopantothenate. ATP + Pantothenate <=> ADP + D-4'-Phosphopantothenate (R03018, EC 2.7.1.33). Catalysed by type I pantothenate kinase: GFH48_17285; type III pantothenate kinase: GFH48_18595.
2) D-4'-Phosphopantothenate <=> (R)-4'-Phosphopantothenoyl-L-cysteine. CTP + D-4'-Phosphopantothenate + L-Cysteine <=> CMP + Diphosphate + (R)-4'-Phosphopantothenoyl-L-cysteine (R04231, EC 6.3.2.5). Catalysed by phosphopantothenoylcysteine decarboxylase / phosphopantothenate---cysteine ligase: coaBC (GFH48_33165).
3) (R)-4'-Phosphopantothenoyl-L-cysteine <=> Pantetheine 4'-phosphate. (R)-4'-Phosphopantothenoyl-L-cysteine <=> Pantetheine 4'-phosphate + CO2 (R03269, EC 4.1.1.36). Catalysed by phosphopantothenoylcysteine decarboxylase / phosphopantothenate---cysteine ligase: coaBC.
4) Pantetheine 4'-phosphate <=> Dephospho-CoA. ATP + Pantetheine 4'-phosphate <=> Diphosphate + Dephospho-CoA (R03035, EC 2.7.7.3). Catalysed by pantetheine-phosphate adenylyltransferase: coaD (GFH48_13070).
5) Dephospho-CoA <=> CoA. ATP + Dephospho-CoA <=> ADP + CoA (R00130, EC 2.7.1.24). Catalysed by dephospho-CoA kinase: GFH48_30080.

## Biotin biosynthesis, pimeloyl-ACP/CoA => biotin (module M00123, complete in this genome)
1) Pimeloyl-[acyl-carrier protein] <=> 8-Amino-7-oxononanoate. Pimeloyl-[acyl-carrier protein] + L-Alanine <=> 8-Amino-7-oxononanoate + Acyl-carrier protein + CO2 (R10124, EC 2.3.1.47). Catalysed by 8-amino-7-oxononanoate synthase: GFH48_21410, GFH48_34235.
2) New starting compound: Pimeloyl-CoA <=> 8-Amino-7-oxononanoate. Pimeloyl-CoA + L-Alanine <=> 8-Amino-7-oxononanoate + CoA + CO2 (R03210, EC 2.3.1.47). Catalysed by 8-amino-7-oxononanoate synthase: GFH48_21410, GFH48_34235.
3) 8-Amino-7-oxononanoate <=> 7,8-Diaminononanoate. S-Adenosyl-L-methionine + 8-Amino-7-oxononanoate <=> S-Adenosyl-4-methylthio-2-oxobutanoate + 7,8-Diaminononanoate (R03231, EC 2.6.1.62). Catalysed by adenosylmethionine---8-amino-7-oxononanoate aminotransferase: GFH48_34225.
4) 7,8-Diaminononanoate <=> Dethiobiotin. ATP + 7,8-Diaminononanoate + CO2 <=> ADP + Orthophosphate + Dethiobiotin (R03182, EC 6.3.3.3). Catalysed by dethiobiotin synthetase: bioD (GFH48_34220).
5) Dethiobiotin <=> Biotin. Dethiobiotin + Sulfur donor + 2 S-Adenosyl-L-methionine + 2 e- + 2 H+ <=> Biotin + 2 L-Methionine + 2 5'-Deoxyadenosine (R01078, EC 2.8.1.6). Catalysed by biotin synthase: bioB (GFH48_34230).

## Assimilatory sulfate reduction, sulfate => H2S (module M00176, complete in this genome)
1) Sulfate <=> Adenylyl sulfate. ATP + Sulfate <=> Diphosphate + Adenylyl sulfate (R00529, EC 2.7.7.4). Catalysed by sulfate adenylyltransferase subunit 1: GFH48_10765, GFH48_36425; sulfate adenylyltransferase subunit 2: cysD (GFH48_10760), cysD (GFH48_36420).
2) Adenylyl sulfate <=> 3'-Phosphoadenylyl sulfate. ATP + Adenylyl sulfate <=> ADP + 3'-Phosphoadenylyl sulfate (R00509, EC 2.7.1.25). Catalysed by adenylylsulfate kinase: cysC (GFH48_10755).
3) 3'-Phosphoadenylyl sulfate <=> Sulfite. Thioredoxin + 3'-Phosphoadenylyl sulfate <=> Thioredoxin disulfide + Sulfite + Adenosine 3',5'-bisphosphate (R02021, EC 1.8.4.8). Catalysed by phosphoadenosine phosphosulfate reductase: GFH48_10750.
4) Sulfite <=> Hydrogen sulfide. Hydrogen sulfide + 3 NADP+ + 3 H2O <=> Sulfite + 3 NADPH + 3 H+ (R00858, EC 1.8.1.2). Catalysed by sulfite reductase (NADPH) flavoprotein alpha-component: GFH48_11390. Alternatively: Hydrogen sulfide + 6 Oxidized ferredoxin + 3 H2O <=> Sulfite + 6 Reduced ferredoxin + 6 H+ (R00859, EC 1.8.7.1). Catalysed by sulfite reductase (ferredoxin): GFH48_10740.

## GABA (gamma-Aminobutyrate) shunt (module M00027, complete in this genome)
1) L-Glutamate <=> 4-Aminobutanoate. L-Glutamate <=> 4-Aminobutanoate + CO2 (R00261, EC 4.1.1.15). Catalysed by glutamate decarboxylase: GFH48_18765.
2) 4-Aminobutanoate <=> Succinate semialdehyde. 4-Aminobutanoate + 2-Oxoglutarate <=> Succinate semialdehyde + L-Glutamate (R01648, EC 2.6.1.19). Catalysed by 4-aminobutyrate aminotransferase: GFH48_09980; 4-aminobutyrate aminotransferase / (S)-3-amino-2-methylpropionate transaminase / 5-aminovalerate transaminase: gabT (GFH48_12415).
3) Succinate semialdehyde <=> Succinate. Succinate semialdehyde + NAD+ + H2O <=> Succinate + NADH + H+ (R00713, EC 1.2.1.16). Catalysed by succinate-semialdehyde dehydrogenase / glutarate-semialdehyde dehydrogenase: GFH48_02285, GFH48_17075, GFH48_34435. Alternatively: Succinate semialdehyde + NADP+ + H2O <=> Succinate + NADPH + H+ (R00714, EC 1.2.1.16, 1.2.1.79). Catalysed by succinate-semialdehyde dehydrogenase / glutarate-semialdehyde dehydrogenase: GFH48_02285, GFH48_17075, GFH48_34435.

## Methionine degradation (module M00035, complete in this genome)
1) L-Methionine <=> S-Adenosyl-L-methionine. Orthophosphate + Diphosphate + S-Adenosyl-L-methionine <=> ATP + L-Methionine + H2O (R00177, EC 2.5.1.6). Catalysed by S-adenosylmethionine synthetase: GFH48_33170.
2) S-Adenosyl-L-methionine <=> S-Adenosyl-L-homocysteine. S-Adenosyl-L-methionine + DNA cytosine <=> S-Adenosyl-L-homocysteine + 5-Methylcytosine in DNA (R04858, EC 2.1.1.37). Catalysed by DNA (cytosine-5)-methyltransferase 1: GFH48_14230, dcm (GFH48_14420), dcm (GFH48_25240), GFH48_27885.
3) S-Adenosyl-L-homocysteine <=> L-Homocysteine. S-Adenosyl-L-homocysteine + H2O <=> Adenosine + L-Homocysteine (R00192, EC 3.13.2.1). Catalysed by adenosylhomocysteinase: GFH48_24465.
4) L-Serine + L-Homocysteine <=> L-Cystathionine. L-Serine + L-Homocysteine <=> L-Cystathionine + H2O (R01290, EC 4.2.1.22). Catalysed by cystathionine beta-synthase: GFH48_24105.

## Pentose phosphate pathway, non-oxidative phase, fructose-6P => ribose-5P (module M00007, complete in this genome)
1) D-Fructose 6-phosphate + D-Glyceraldehyde 3-phosphate <=> D-Erythrose 4-phosphate + D-Xylulose 5-phosphate (R01067, EC 2.2.1.1). Catalysed by transketolase: GFH48_07950.
2) D-Erythrose 4-phosphate + D-Fructose 6-phosphate <=> Sedoheptulose 7-phosphate + D-Glyceraldehyde 3-phosphate. Sedoheptulose 7-phosphate + D-Glyceraldehyde 3-phosphate <=> D-Erythrose 4-phosphate + D-Fructose 6-phosphate (R08575, EC 2.2.1.2). Catalysed by transaldolase: tal (GFH48_08805), tal (GFH48_30430).
3) Sedoheptulose 7-phosphate + D-Glyceraldehyde 3-phosphate <=> D-Ribose 5-phosphate + D-Xylulose 5-phosphate (R01641, EC 2.2.1.1). Catalysed by transketolase: GFH48_07950.
4) D-Xylulose 5-phosphate <=> D-Ribulose 5-phosphate. D-Ribulose 5-phosphate <=> D-Xylulose 5-phosphate (R01529, EC 5.1.3.1). Catalysed by ribulose-phosphate 3-epimerase: rpe (GFH48_33195).
5) D-Ribulose 5-phosphate <=> D-Ribose 5-phosphate. Reaction R01056.

## Glycine cleavage system (module M00621, complete in this genome)
1) Glycine + Lipoylprotein <=> [Protein]-S8-aminomethyldihydrolipoyllysine + CO2 (R03425, EC 1.4.4.2). Catalysed by glycine cleavage system P protein (glycine dehydrogenase): gcvP (GFH48_33740).
2) [Protein]-S8-aminomethyldihydrolipoyllysine + Tetrahydrofolate <=> Dihydrolipoylprotein + 5,10-Methylenetetrahydrofolate + Ammonia (R04125, EC 2.1.2.10). Catalysed by glycine cleavage system T protein (aminomethyltransferase): gcvT (GFH48_13605).
3) Dihydrolipoylprotein <=> Lipoylprotein. Dihydrolipoylprotein + NAD+ <=> Lipoylprotein + NADH + H+ (R03815, EC 1.8.1.4). Catalysed by dihydrolipoyl dehydrogenase: lpdA.
4) From the substrate of step 2: Glycine + Tetrahydrofolate <=> Ammonia + 5,10-Methylenetetrahydrofolate. Glycine + Tetrahydrofolate + NAD+ <=> 5,10-Methylenetetrahydrofolate + Ammonia + CO2 + NADH + H+ (R01221, EC 1.4.1.27). Catalysed by glycine cleavage system P protein (glycine dehydrogenase): gcvP; dihydrolipoyl dehydrogenase: lpdA; glycine cleavage system T protein (aminomethyltransferase): gcvT; glycine cleavage system H protein: gcvH (GFH48_03695), gcvH (GFH48_13610).

## Galactose degradation, Leloir pathway, galactose => alpha-D-glucose-1P (module M00632, complete in this genome)
1) D-Galactose <=> alpha-D-Galactose (R10619, EC 5.1.3.3). Catalysed by aldose 1-epimerase: GFH48_19545.
2) alpha-D-Galactose <=> alpha-D-Galactose 1-phosphate. ATP + alpha-D-Galactose <=> ADP + alpha-D-Galactose 1-phosphate (R01092, EC 2.7.1.6). Catalysed by galactokinase: galK (GFH48_23765).
3) alpha-D-Galactose 1-phosphate + UDP-glucose <=> UDP-alpha-D-galactose + D-Glucose 1-phosphate. UDP-glucose + alpha-D-Galactose 1-phosphate <=> D-Glucose 1-phosphate + UDP-alpha-D-galactose (R00955, EC 2.7.7.12). Catalysed by UDPglucose--hexose-1-phosphate uridylyltransferase: galT (GFH48_23755).
4) UDP-alpha-D-galactose <=> UDP-glucose. UDP-glucose <=> UDP-alpha-D-galactose (R00291, EC 5.1.3.2). Catalysed by UDP-glucose 4-epimerase: galE (GFH48_08155), GFH48_18360, galE (GFH48_23760), galE (GFH48_24650).

## Lipoic acid biosynthesis, plants and bacteria, octanoyl-ACP => dihydrolipoyl-E2/H (module M00881, complete in this genome)
1) Octanoyl-[acp] <=> [Lipoyl-carrier protein E2]-N6-octanoyl-L-lysine. Octanoyl-[acp] + Lipoyl-carrier protein E2 <=> [Lipoyl-carrier protein E2]-N6-octanoyl-L-lysine + Acyl-carrier protein (R12427, EC 2.3.1.181). Catalysed by lipoyl(octanoyl) transferase: lipB (GFH48_28985).
2) [Lipoyl-carrier protein E2]-N6-octanoyl-L-lysine <=> Enzyme N6-(dihydrolipoyl)lysine. [Lipoyl-carrier protein E2]-N6-octanoyl-L-lysine + [Fe-S] cluster scaffold protein carrying a [4Fe-4S]2+ cluster + 2 S-Adenosyl-L-methionine + 2 Reduced [2Fe-2S] ferredoxin + 8 H+ <=> Enzyme N6-(dihydrolipoyl)lysine + [Fe-S] cluster scaffold protein + 2 Hydrogen sulfide + 4 Fe2+ + 2 L-Methionine + 2 5'-Deoxyadenosine + 2 Oxidized [2Fe-2S] ferredoxin (R12423, EC 2.8.1.8). Catalysed by lipoyl synthase: lipA (GFH48_28980).
3) From the substrate of step 1: Octanoyl-[acp] <=> [Glycine cleavage system H]-N6-octanoyl-L-lysine. Octanoyl-[acp] + Glycine cleavage system H <=> [Glycine cleavage system H]-N6-octanoyl-L-lysine + Acyl-carrier protein (R12428, EC 2.3.1.181). Catalysed by lipoyl(octanoyl) transferase: lipB.
4) [Glycine cleavage system H]-N6-octanoyl-L-lysine <=> Dihydrolipoylprotein. [Glycine cleavage system H]-N6-octanoyl-L-lysine + [Fe-S] cluster scaffold protein carrying a [4Fe-4S]2+ cluster + 2 S-Adenosyl-L-methionine + 2 Reduced [2Fe-2S] ferredoxin + 8 H+ <=> Dihydrolipoylprotein + [Fe-S] cluster scaffold protein + 2 Hydrogen sulfide + 4 Fe2+ + 2 L-Methionine + 2 5'-Deoxyadenosine + 2 Oxidized [2Fe-2S] ferredoxin (R12424, EC 2.8.1.8). Catalysed by lipoyl synthase: lipA.

## Serine biosynthesis, glycerate-3P => serine (module M00020, complete in this genome)
1) 3-Phospho-D-glycerate <=> 3-Phosphonooxypyruvate. 3-Phospho-D-glycerate + NAD+ <=> 3-Phosphonooxypyruvate + NADH + H+ (R01513, EC 1.1.1.95). Catalysed by D-3-phosphoglycerate dehydrogenase / 2-oxoglutarate reductase: GFH48_13395, GFH48_26490.
2) 3-Phosphonooxypyruvate <=> O-Phospho-L-serine. O-Phospho-L-serine + 2-Oxoglutarate <=> 3-Phosphonooxypyruvate + L-Glutamate (R04173, EC 2.6.1.52). Catalysed by phosphoserine aminotransferase: serC (GFH48_22775).
3) O-Phospho-L-serine <=> L-Serine. O-Phospho-L-serine + H2O <=> L-Serine + Orthophosphate (R00582, EC 3.1.3.3). Catalysed by phosphoserine phosphatase: GFH48_20870.

## C10-C20 isoprenoid biosynthesis, bacteria (module M00364, complete in this genome)
1) Dimethylallyl diphosphate + Isopentenyl diphosphate <=> Geranyl diphosphate. Dimethylallyl diphosphate + Isopentenyl diphosphate <=> Diphosphate + Geranyl diphosphate (R01658, EC 2.5.1.1). Catalysed by geranylgeranyl diphosphate synthase, type I: GFH48_00165, GFH48_08100, GFH48_14785.
2) Geranyl diphosphate + Isopentenyl diphosphate <=> trans,trans-Farnesyl diphosphate. Geranyl diphosphate + Isopentenyl diphosphate <=> Diphosphate + trans,trans-Farnesyl diphosphate (R02003, EC 2.5.1.10). Catalysed by geranylgeranyl diphosphate synthase, type I: GFH48_00165, GFH48_08100, GFH48_14785.
3) trans,trans-Farnesyl diphosphate + Isopentenyl diphosphate <=> Geranylgeranyl diphosphate. trans,trans-Farnesyl diphosphate + Isopentenyl diphosphate <=> Diphosphate + Geranylgeranyl diphosphate (R02061, EC 2.5.1.29). Catalysed by geranylgeranyl diphosphate synthase, type I: GFH48_00165, GFH48_08100, GFH48_14785.

## Adenine ribonucleotide biosynthesis, IMP => ADP,ATP (module M00049, complete in this genome)
1) IMP <=> N6-(1,2-Dicarboxyethyl)-AMP. GTP + IMP + L-Aspartate <=> GDP + Orthophosphate + N6-(1,2-Dicarboxyethyl)-AMP (R01135, EC 6.3.4.4). Catalysed by adenylosuccinate synthase: GFH48_19465.
2) N6-(1,2-Dicarboxyethyl)-AMP <=> AMP. N6-(1,2-Dicarboxyethyl)-AMP <=> Fumarate + AMP (R01083, EC 4.3.2.2). Catalysed by adenylosuccinate lyase: GFH48_34165.
3) AMP <=> ADP. ATP + AMP <=> 2 ADP (R00127, EC 2.7.4.3). Catalysed by adenylate kinase: GFH48_17355.
4) ADP <=> ATP. Reaction R00331.

## Propanoyl-CoA metabolism, propanoyl-CoA => succinyl-CoA (module M00741, complete in this genome)
1) Propanoyl-CoA <=> (S)-Methylmalonyl-CoA. ATP + Propanoyl-CoA + HCO3- <=> ADP + Orthophosphate + (S)-Methylmalonyl-CoA (R01859, EC 6.4.1.3). Catalysed by acetyl-CoA/propionyl-CoA/long-chain acyl-CoA carboxylase, biotin carboxylase, biotin carboxyl carrier protein: GFH48_16280, GFH48_20465; propionyl-CoA/long-chain acyl-CoA carboxylase carboxyl transferase subunit: GFH48_16250; acyl-CoA carboxylase epsilon subunit: GFH48_16255.
2) (S)-Methylmalonyl-CoA <=> (R)-Methylmalonyl-CoA. (R)-Methylmalonyl-CoA <=> (S)-Methylmalonyl-CoA (R02765, EC 5.1.99.1). Catalysed by methylmalonyl-CoA/ethylmalonyl-CoA epimerase: mce (GFH48_13975).
3) (R)-Methylmalonyl-CoA <=> Succinyl-CoA (R00833, EC 5.4.99.2). Catalysed by methylmalonyl-CoA mutase: scpA (GFH48_38080), GFH48_38085; methylmalonyl-CoA mutase, N-terminal domain: GFH48_16595.

## Leucine biosynthesis, 2-oxoisovalerate => 2-oxoisocaproate (module M00432, complete in this genome)
1) 3-Methyl-2-oxobutanoic acid + Acetyl-CoA <=> alpha-Isopropylmalate. alpha-Isopropylmalate + CoA <=> Acetyl-CoA + 3-Methyl-2-oxobutanoic acid + H2O (R01213, EC 2.3.3.13). Catalysed by 2-isopropylmalate synthase: GFH48_02905, GFH48_13305, leuA (GFH48_27205).
2) alpha-Isopropylmalate => (2R,3S)-3-Isopropylmalate. alpha-Isopropylmalate <=> 2-Isopropylmaleate + H2O (R03968, EC 4.2.1.33). Catalysed by 3-isopropylmalate/(R)-2-methylmalate dehydratase large subunit: leuC (GFH48_02910), leuC (GFH48_13160); 3-isopropylmalate/(R)-2-methylmalate dehydratase small subunit: leuD (GFH48_02915), leuD (GFH48_13155). Then: (2R,3S)-3-Isopropylmalate <=> 2-Isopropylmaleate + H2O (R04001, EC 4.2.1.33). Catalysed by 3-isopropylmalate/(R)-2-methylmalate dehydratase large subunit: leuC; 3-isopropylmalate/(R)-2-methylmalate dehydratase small subunit: leuD.
3) (2R,3S)-3-Isopropylmalate <=> 4-Methyl-2-oxopentanoate. Reaction R04426 then R01652.

## Pyruvate oxidation, pyruvate => acetyl-CoA (module M00307, complete in this genome)
1) Pyruvate + Thiamin diphosphate => 2-(alpha-Hydroxyethyl)thiamine diphosphate. Pyruvate + Thiamin diphosphate <=> 2-(alpha-Hydroxyethyl)thiamine diphosphate + CO2 (R00014, EC 1.2.4.1, 2.2.1.6). Catalysed by pyruvate dehydrogenase E1 component: aceE (GFH48_27770), aceE (GFH48_29035), aceE (GFH48_38645); acetolactate synthase I/II/III large subunit: alsS, GFH48_07690, GFH48_13410, GFH48_25775; acetolactate synthase I/III small subunit: ilvN.
2) 2-(alpha-Hydroxyethyl)thiamine diphosphate + Enzyme N6-(lipoyl)lysine <=> [Dihydrolipoyllysine-residue acetyltransferase] S-acetyldihydrolipoyllysine + Thiamin diphosphate (R03270, EC 1.2.4.1). Catalysed by pyruvate dehydrogenase E1 component: aceE.
3) [Dihydrolipoyllysine-residue acetyltransferase] S-acetyldihydrolipoyllysine => Acetyl-CoA + Enzyme N6-(dihydrolipoyl)lysine. Acetyl-CoA + Enzyme N6-(dihydrolipoyl)lysine <=> CoA + [Dihydrolipoyllysine-residue acetyltransferase] S-acetyldihydrolipoyllysine (R02569, EC 2.3.1.12). Catalysed by pyruvate dehydrogenase E2 component (dihydrolipoyllysine-residue acetyltransferase): sucB (GFH48_29045).
